Pathway: Metabolic pathways - Clostridium ljungdahlii (part 5 of 6)
KEGG pathway clj01100
Organism: Clostridium ljungdahlii (Prokaryotes > Bacteria > Clostridia > Clostridium)
The steps and any description are KEGG's general ones. This genome's genes are matched to them by orthology.

## Further reactions
- Ammonia <=> Hydroxylamine. Ammonia + NAD+ + H2O <=> Hydroxylamine + NADH + H+ (R00143, EC 1.7.99.1). Catalysed by hydroxylamine reductase: hcp (CLJU_c07730), CLJU_c27260.
- Ammonia <=> Carbamoyl phosphate. ATP + Ammonia + HCO3- <=> ADP + Carbamoyl phosphate + H2O (R00150, EC 2.7.2.2). Catalysed by carbamate kinase: arcC1 (CLJU_c09300), CLJU_c15300, CLJU_c23570, arcC2 (CLJU_c23800), CLJU_c28000, CLJU_c42550.
- Carbamoyl phosphate + Oxamate <=> Oxalureate. Carbamoyl phosphate + Oxamate <=> Orthophosphate + Oxalureate (R02937, EC 2.1.3.5). Catalysed by oxamate carbamoyltransferase subunit AllF: fdrA (CLJU_c23670).
- (S)-Lactate <=> (R)-Lactate (R01450, EC 5.1.2.1). Catalysed by lactate racemase: CLJU_c04620, CLJU_c15560, CLJU_c21600.
- Pyruvate <=> L-Cysteine. L-Cysteine + H2O <=> Hydrogen sulfide + Pyruvate + Ammonia (R00782, EC 4.4.1.13). Catalysed by cysteine-S-conjugate beta-lyase: metB; cysteine-S-conjugate beta-lyase: CLJU_c27610.
- L-Cystine <=> Thiocysteine. L-Cystine + H2O <=> Pyruvate + Ammonia + Thiocysteine (R02408, EC 4.4.1.13). Catalysed by cysteine-S-conjugate beta-lyase: metB; cysteine-S-conjugate beta-lyase: CLJU_c27610.
- L-Cysteate <=> 3-Sulfopyruvate. L-Cysteate + 2-Oxoglutarate <=> 3-Sulfopyruvate + L-Glutamate (R02433, EC 2.6.1.1). Catalysed by aspartate aminotransferase: aspC1, aspC2; aspartate aminotransferase: CLJU_c04650.
- D-Alanine <=> D-Alanyl-D-alanine. ATP + 2 D-Alanine <=> ADP + Orthophosphate + D-Alanyl-D-alanine (R01150, EC 6.3.2.4). Catalysed by D-alanine-D-alanine ligase: ddl (CLJU_c32110).
- L-Cysteine <=> D-Cysteine (R00903, EC 5.1.1.10). Catalysed by amino-acid racemase: CLJU_c29440.
- 3-Sulfinylpyruvate <=> 3-Sulfino-L-alanine. 3-Sulfino-L-alanine + 2-Oxoglutarate <=> 3-Sulfinylpyruvate + L-Glutamate (R02619, EC 2.6.1.1). Catalysed by aspartate aminotransferase: aspC1, aspC2; aspartate aminotransferase: CLJU_c04650.
- 3-Sulfino-L-alanine <=> Sulfur dioxide. 3-Sulfino-L-alanine <=> L-Alanine + Sulfur dioxide (R00863, EC 4.1.1.12). Catalysed by aspartate 4-decarboxylase: CLJU_c33270.
- L-Cysteine + [Enzyme]-cysteine <=> [Enzyme]-S-sulfanylcysteine. [Enzyme]-cysteine + L-Cysteine <=> [Enzyme]-S-sulfanylcysteine + L-Alanine (R07460, EC 2.8.1.7). Catalysed by cysteine desulfurase: CLJU_c12110, nifS1 (CLJU_c14540), nifS2 (CLJU_c23390), nifS3 (CLJU_c28360).
- Pyruvate <=> (R)-Lactate. (R)-Lactate + 2 NAD+ + 2 Reduced ferredoxin <=> Pyruvate + 2 NADH + 2 Oxidized ferredoxin (R13049, EC 1.1.1.436). Catalysed by lactate dehydrogenase (NAD+,ferredoxin) subunit LctD: CLJU_c21570; lactate dehydrogenase (NAD+,ferredoxin) subunit LctC: CLJU_c21580; lactate dehydrogenase (NAD+,ferredoxin) subunit LctB: CLJU_c21590.
- Pyruvate <=> (S)-Lactate. (S)-Lactate + 2 NAD+ + 2 Reduced ferredoxin <=> Pyruvate + 2 NADH + 2 Oxidized ferredoxin (R13050, EC 1.1.1.436). Catalysed by lactate dehydrogenase (NAD+,ferredoxin) subunit LctD: CLJU_c21570; lactate dehydrogenase (NAD+,ferredoxin) subunit LctC: CLJU_c21580; lactate dehydrogenase (NAD+,ferredoxin) subunit LctB: CLJU_c21590.
- Mercaptopyruvate <=> L-Cysteine. L-Cysteine + 2-Oxoglutarate <=> Mercaptopyruvate + Glutamate (R00896, EC 2.6.1.1). Catalysed by aspartate aminotransferase: aspC1, aspC2; aspartate aminotransferase: CLJU_c04650.
- Phosphoenolpyruvate <=> Pyruvate. Nucleoside triphosphate + Pyruvate <=> NDP + Phosphoenolpyruvate (R02320, EC 2.7.1.40). Catalysed by pyruvate kinase: pyk.
- Oxaloacetate <=> L-Aspartate. L-Aspartate + H2O + Oxygen <=> Oxaloacetate + Ammonia + Hydrogen peroxide (R00357, EC 1.4.3.16). Catalysed by L-aspartate oxidase: nadB.
- L-Threonine <=> L-Threonine O-3-phosphate. L-Threonine + ATP <=> L-Threonine O-3-phosphate + ADP (R06531, EC 2.7.1.177). Catalysed by L-threonine kinase: CLJU_c31830.
- L-Threonine O-3-phosphate <=> D-1-Aminopropan-2-ol O-phosphate. L-Threonine O-3-phosphate <=> D-1-Aminopropan-2-ol O-phosphate + CO2 (R06530, EC 4.1.1.81). Catalysed by threonine-phosphate decarboxylase: cobD1 (CLJU_c32000).
- Glyoxylate <=> Glycolate. Glycolate + NAD+ <=> Glyoxylate + NADH + H+ (R00717, EC 1.1.1.29). Catalysed by glycerate dehydrogenase: CLJU_c19280, CLJU_c33430.
- 2-Oxoglutarate <=> Succinyl-CoA. 2-Oxoglutarate + CoA + NAD+ <=> Succinyl-CoA + CO2 + NADH + H+ (R08549, EC 1.2.1.105). Catalysed by dihydrolipoyl dehydrogenase: CLJU_c37600.
- L-Glutamine <=> D-Glutamine (R00579, EC 5.1.1.10). Catalysed by amino-acid racemase: CLJU_c29440.
- 5'-Methylthioadenosine <=> 5'-S-Methyl-5'-thioinosine. 5'-Methylthioadenosine + H2O <=> 5'-S-Methyl-5'-thioinosine + Ammonia (R09660, EC 3.5.4.31). Catalysed by 5-methylthioadenosine/S-adenosylhomocysteine deaminase: CLJU_c26110.
- 4-Hydroxybutanoic acid <=> Succinate semialdehyde. 4-Hydroxybutanoic acid + NAD+ <=> Succinate semialdehyde + NADH + H+ (R01644, EC 1.1.1.61). Catalysed by 4-hydroxybutyrate dehydrogenase: 4hbD (CLJU_c38930).
- (S)-Methylmalonate semialdehyde <=> L-3-Aminoisobutanoate. L-3-Aminoisobutanoate + 2-Oxoglutarate <=> (S)-Methylmalonate semialdehyde + L-Glutamate (R04188, EC 2.6.1.22). Catalysed by 4-aminobutyrate aminotransferase / (S)-3-amino-2-methylpropionate transaminase / 5-aminovalerate transaminase: gabT.
- (S)-4-Hydroxymandelate <=> 4-Hydroxyphenylglyoxylate. (S)-4-Hydroxymandelate + Oxygen <=> 4-Hydroxyphenylglyoxylate + Hydrogen peroxide (R06633, EC 1.1.3.46). Catalysed by 4-hydroxymandelate oxidase: CLJU_c34360.
- Taxifolin <=> Quercetin. Quercetin <=> Taxifolin (R13067). Catalysed by flavone/flavonol reductase: CLJU_c30220.
- Glycerone phosphate <=> Methylglyoxal. Glycerone phosphate <=> Methylglyoxal + Orthophosphate (R01016, EC 4.2.3.3). Catalysed by methylglyoxal synthase: CLJU_c07300.
- GTP <=> Guanosine 3'-diphosphate 5'-triphosphate. ATP + GTP <=> AMP + Guanosine 3'-diphosphate 5'-triphosphate (R00429, EC 2.7.6.5). Catalysed by GTP diphosphokinase / guanosine-3',5'-bis(diphosphate) 3'-diphosphatase: relA (CLJU_c33710); GTP pyrophosphokinase: CLJU_c02740, CLJU_c19960, CLJU_c30620.
- Guanosine 3',5'-bis(diphosphate) <=> GDP. Guanosine 3',5'-bis(diphosphate) + H2O <=> GDP + Diphosphate (R00336, EC 3.1.7.2). Catalysed by GTP diphosphokinase / guanosine-3',5'-bis(diphosphate) 3'-diphosphatase: relA.
- GDP <=> GTP. GTP + Pyruvate <=> GDP + Phosphoenolpyruvate (R00430, EC 2.7.1.40). Catalysed by pyruvate kinase: pyk.
- GTP <=> 3',5'-Cyclic GMP. GTP <=> 3',5'-Cyclic GMP + Diphosphate (R00434, EC 4.6.1.1). Catalysed by adenylate cyclase, class 2: CLJU_c02800.
- Guanine <=> GMP. GMP + Diphosphate <=> Guanine + 5-Phospho-alpha-D-ribose 1-diphosphate (R01229, EC 2.4.2.22, 2.4.2.8). Catalysed by hypoxanthine phosphoribosyltransferase: CLJU_c33920, hpt (CLJU_c41540); xanthine phosphoribosyltransferase: CLJU_c15120.
- Xanthine <=> Xanthosine 5'-phosphate. Xanthosine 5'-phosphate + Diphosphate <=> Xanthine + 5-Phospho-alpha-D-ribose 1-diphosphate (R02142, EC 2.4.2.22, 2.4.2.8). Catalysed by hypoxanthine phosphoribosyltransferase: CLJU_c33920, hpt; xanthine phosphoribosyltransferase: CLJU_c15120.
- Xanthosine 5'-phosphate <=> Xanthosine. Xanthosine 5'-phosphate + H2O <=> Xanthosine + Orthophosphate (R02719, EC 3.1.3.5). Catalysed by 5'/3'-nucleotidase: surE.
- Xanthosine <=> Xanthine. Xanthosine + Orthophosphate <=> Xanthine + alpha-D-Ribose 1-phosphate (R02297, EC 2.4.2.1). Catalysed by purine-nucleoside phosphorylase: punA.
- dGTP <=> dGMP. dGTP + H2O <=> dGMP + Diphosphate (R01855, EC 3.6.1.-). Catalysed by XTP/dITP diphosphohydrolase: CLJU_c36850.
- dGTP <=> Deoxyguanosine. dGTP + H2O <=> Deoxyguanosine + Triphosphate (R01856, EC 3.1.5.1). Catalysed by dGTPase: CLJU_c04120.
- Deoxyguanosine <=> dGMP. dGMP + H2O <=> Deoxyguanosine + Orthophosphate (R01968, EC 3.1.3.5). Catalysed by 5'/3'-nucleotidase: surE.
- Deoxyguanosine <=> Guanine. Deoxyguanosine + Orthophosphate <=> Guanine + 2-Deoxy-D-ribose 1-phosphate (R01969, EC 2.4.2.1). Catalysed by purine-nucleoside phosphorylase: punA.
- GTP <=> dGTP. GTP + Formate <=> dGTP + CO2 + H2O (R11633, EC 1.1.98.6). Catalysed by ribonucleoside-triphosphate reductase (formate): nrdD (CLJU_c01840).
- Dihydrofolate <=> Folate. Dihydrofolate + NAD+ <=> Folate + NADH + H+ (R02235, EC 1.5.1.3). Catalysed by dihydrofolate reductase: dfrD.
- Folate <=> Tetrahydrofolate. Tetrahydrofolate + 2 NAD+ <=> Folate + 2 NADH + 2 H+ (R00937, EC 1.5.1.3). Catalysed by dihydrofolate reductase: dfrD.
- Tetrahydrofolate <=> Folinic acid. Folinic acid + L-Glutamate <=> Tetrahydrofolate + N-Formyl-L-glutamate (R03189, EC 2.1.2.5). Catalysed by glutamate formiminotransferase / 5-formyltetrahydrofolate cyclo-ligase: CLJU_c21500.
- Folinic acid <=> 5,10-Methenyltetrahydrofolate. ATP + Folinic acid + H+ <=> ADP + Orthophosphate + 5,10-Methenyltetrahydrofolate (R02301, EC 6.3.3.2). Catalysed by glutamate formiminotransferase / 5-formyltetrahydrofolate cyclo-ligase: CLJU_c21500; 5-formyltetrahydrofolate cyclo-ligase: CLJU_c21900.
- Tetrahydrofolate <=> 10-Formyltetrahydrofolate. L-Methionyl-tRNA + 10-Formyltetrahydrofolate <=> Tetrahydrofolate + N-Formylmethionyl-tRNA (R03940, EC 2.1.2.9). Catalysed by methionyl-tRNA formyltransferase: fmt (CLJU_c12570).
- Tetrahydrofolate <=> 5,10-Methenyltetrahydrofolate. 5'-Phosphoribosylglycinamide + 5,10-Methenyltetrahydrofolate + H2O <=> 5'-Phosphoribosyl-N-formylglycinamide + Tetrahydrofolate (R04326, EC 2.1.2.2). Catalysed by phosphoribosylglycinamide formyltransferase 1: purN.
- Folate <=> Tetrahydrofolate. Tetrahydrofolate + 2 NADP+ <=> Folate + 2 NADPH + 2 H+ (R00940, EC 1.5.1.3). Catalysed by dihydrofolate reductase: dfrD.
- Dihydrofolate <=> Folate. Dihydrofolate + NADP+ <=> Folate + NADPH + H+ (R02236, EC 1.5.1.3). Catalysed by dihydrofolate reductase: dfrD.
- L-Methionine <=> Methanethiol. O-Acetyl-L-homoserine + Methanethiol <=> L-Methionine + Acetate (R00651, EC 2.5.1.49). Catalysed by O-acetylhomoserine (thiol)-lyase: CLJU_c06640.
- Adenosine <=> Adenine. Adenosine + Orthophosphate <=> Adenine + alpha-D-Ribose 1-phosphate (R01561, EC 2.4.2.1). Catalysed by purine-nucleoside phosphorylase: punA; purine-nucleoside/S-methyl-5'-thioadenosine phosphorylase / adenosine deaminase: CLJU_c12360.
- AMP <=> Adenine. AMP + Diphosphate <=> Adenine + 5-Phospho-alpha-D-ribose 1-diphosphate (R00190, EC 2.4.2.7). Catalysed by adenine phosphoribosyltransferase: apt (CLJU_c33720).
- ATP <=> 3',5'-Cyclic AMP. ATP <=> 3',5'-Cyclic AMP + Diphosphate (R00089, EC 4.6.1.1). Catalysed by adenylate cyclase, class 2: CLJU_c02800.
- dATP <=> dADP. dATP + Pyruvate <=> dADP + Phosphoenolpyruvate (R01138, EC 2.7.1.40). Catalysed by pyruvate kinase: pyk.
- dADP <=> dAMP. ATP + dAMP <=> ADP + dADP (R01547, EC 2.7.4.3). Catalysed by adenylate kinase: adk.
- dAMP <=> Deoxyadenosine. dAMP + H2O <=> Deoxyadenosine + Orthophosphate (R02088, EC 3.1.3.5). Catalysed by 5'/3'-nucleotidase: surE.
- Deoxyadenosine <=> Deoxyinosine. Deoxyadenosine + H2O <=> Deoxyinosine + Ammonia (R02556, EC 3.5.4.4). Catalysed by adenosine deaminase: CLJU_c28280.
- Deoxyadenosine <=> Adenine. Deoxyadenosine + Orthophosphate <=> Adenine + 2-Deoxy-D-ribose 1-phosphate (R02557, EC 2.4.2.1). Catalysed by purine-nucleoside phosphorylase: punA.
- ATP <=> dATP. ATP + Formate <=> dATP + CO2 + H2O (R11634, EC 1.1.98.6). Catalysed by ribonucleoside-triphosphate reductase (formate): nrdD.
- Sulfite <=> Hydrogen sulfide. Sulfite + 3 NADH + 3 H+ <=> Hydrogen sulfide + 3 NAD+ + 3 H2O (R10146). Catalysed by anaerobic sulfite reductase subunit C: asrC; anaerobic sulfite reductase subunit A: asrA1, asrA2; anaerobic sulfite reductase subunit B: asrB1, asrB2.
- Cob(I)yrinate a,c diamide <=> Adenosyl cobyrinate a,c diamide. Cob(I)yrinate a,c diamide + ATP <=> Adenosyl cobyrinate a,c diamide + Triphosphate (R05220, EC 2.5.1.17). Catalysed by cob(I)alamin adenosyltransferase: cobO.
- 1-(5'-Phosphoribosyl)-5-amino-4-imidazolecarboxamide <=> 5-Amino-4-imidazolecarboxyamide. 1-(5'-Phosphoribosyl)-5-amino-4-imidazolecarboxamide + Diphosphate <=> 5-Amino-4-imidazolecarboxyamide + 5-Phospho-alpha-D-ribose 1-diphosphate (R04378, EC 2.4.2.7). Catalysed by adenine phosphoribosyltransferase: apt.
- Hypoxanthine <=> Adenine. Adenine + H2O <=> Hypoxanthine + Ammonia (R01244, EC 3.5.4.2). Catalysed by adenine deaminase: CLJU_c23940, adeC (CLJU_c26120), CLJU_c29900.
- Hypoxanthine <=> Deoxyinosine. Deoxyinosine + Orthophosphate <=> Hypoxanthine + 2-Deoxy-D-ribose 1-phosphate (R02748, EC 2.4.2.1). Catalysed by purine-nucleoside phosphorylase: punA.
- IMP <=> Hypoxanthine. IMP + Diphosphate <=> Hypoxanthine + 5-Phospho-alpha-D-ribose 1-diphosphate (R01132, EC 2.4.2.8). Catalysed by hypoxanthine phosphoribosyltransferase: CLJU_c33920, hpt.
- Dimethylallyl diphosphate <=> tRNA containing 6-isopentenyladenosine. Dimethylallyl diphosphate + tRNA adenine <=> Diphosphate + tRNA containing 6-isopentenyladenosine (R01122, EC 2.5.1.75). Catalysed by tRNA dimethylallyltransferase: miaA (CLJU_c21220).
- alpha-D-Glucose <=> D-Fructose (R00878, EC 5.3.1.5). Catalysed by xylose isomerase: CLJU_c18240.
- D-Fructose 1-phosphate <=> Glycerone phosphate. D-Fructose 1-phosphate <=> Glycerone phosphate + D-Glyceraldehyde (R02568, EC 4.1.2.13). Catalysed by fructose-bisphosphate aldolase, class II: CLJU_c00660, fba.
- D-Fructose 1-phosphate <=> D-Fructose 1,6-bisphosphate. ATP + D-Fructose 1-phosphate <=> ADP + D-Fructose 1,6-bisphosphate (R13203, EC 2.7.1.56). Catalysed by 1-phosphofructokinase: CLJU_c20600.
- D-Fructose <=> D-Fructose 1-phosphate. Protein N(pi)-phospho-L-histidine + D-Fructose <=> Protein histidine + D-Fructose 1-phosphate (R03232, EC 2.7.1.202). Catalysed by fructose PTS system EIIA component: CLJU_c26070; fructose PTS system EIIBC or EIIC component: CLJU_c20590.
- alpha-D-Glucose <=> beta-D-Glucose (R01602, EC 5.1.3.3). Catalysed by aldose 1-epimerase: CLJU_c01190, CLJU_c18270.
- beta-D-Glucose <=> beta-D-Glucose 6-phosphate. ATP + beta-D-Glucose <=> ADP + beta-D-Glucose 6-phosphate (R01600, EC 2.7.1.2). Catalysed by glucokinase: CLJU_c20810.
- CTP <=> CMP. CTP + H2O <=> CMP + Diphosphate (R00515, EC 3.6.1.-). Catalysed by nucleoside triphosphate pyrophosphatase: CLJU_c07200.
- CMP <=> Cytidine. CMP + H2O <=> Cytidine + Orthophosphate (R00511, EC 3.1.3.5). Catalysed by 5'/3'-nucleotidase: surE.
- Cytidine <=> Uridine. Cytidine + H2O <=> Uridine + Ammonia (R01878, EC 3.5.4.5). Catalysed by cytidine deaminase: cdd (CLJU_c18120).
- Uracil <=> Cytosine. Cytosine + H2O <=> Uracil + Ammonia (R00974, EC 3.5.4.1). Catalysed by cytosine/creatinine deaminase: CLJU_c19230.
- Cytidine <=> Cytosine. Cytidine + Orthophosphate <=> Cytosine + alpha-D-Ribose 1-phosphate (R02296, EC 2.4.2.2). Catalysed by pyrimidine-nucleoside phosphorylase: pdp.
- CMP <=> Cytidine. ATP + Cytidine <=> ADP + CMP (R00513, EC 2.7.1.48). Catalysed by uridine kinase: CLJU_c02840.
- CMP <=> Cytidine. UTP + Cytidine <=> UDP + CMP (R00516). Catalysed by uridine kinase: CLJU_c02840.
- CMP <=> Cytidine. GTP + Cytidine <=> GDP + CMP (R00517, EC 2.7.1.48). Catalysed by uridine kinase: CLJU_c02840.
- CMP <=> Cytidine. dATP + Cytidine <=> dADP + CMP (R01548). Catalysed by uridine kinase: CLJU_c02840.
- CMP <=> Cytidine. dGTP + Cytidine <=> dGDP + CMP (R02091). Catalysed by uridine kinase: CLJU_c02840.
- CMP <=> Cytidine. dCTP + Cytidine <=> dCDP + CMP (R02371). Catalysed by uridine kinase: CLJU_c02840.
- CMP <=> Cytidine. dUTP + Cytidine <=> dUDP + CMP (R02372). Catalysed by uridine kinase: CLJU_c02840.
- CDP <=> CMP. ATP + CMP <=> ADP + CDP (R00512, EC 2.7.4.25). Catalysed by CMP/dCMP kinase: cmk (CLJU_c21330).
- dUDP <=> dUMP. ATP + dUMP <=> ADP + dUDP (R02098, EC 2.7.4.9). Catalysed by dTMP kinase: tmk.
- dUMP <=> dCMP. dCMP + H2O <=> dUMP + Ammonia (R01663, EC 3.5.4.12). Catalysed by dCMP deaminase: CLJU_c02330.
- dUTP <=> UTP. UTP + Formate <=> dUTP + CO2 + H2O (R11635, EC 1.1.98.6). Catalysed by ribonucleoside-triphosphate reductase (formate): nrdD.
- CTP <=> dCTP. CTP + Formate <=> dCTP + CO2 + H2O (R11636, EC 1.1.98.6). Catalysed by ribonucleoside-triphosphate reductase (formate): nrdD.
- L-Serine <=> D-Serine (R00589, EC 5.1.1.10). Catalysed by amino-acid racemase: CLJU_c29440.
- L-Serine <=> Dehydroalanine. L-Serine <=> Dehydroalanine + H2O (R00590, EC 4.3.1.17). Catalysed by L-serine dehydratase: sdhA, sdhB.
- L-Serine <=> 5,10-Methylenetetrahydromethanopterin. L-Serine + 5,6,7,8-Tetrahydromethanopterin <=> 5,10-Methylenetetrahydromethanopterin + Glycine + H2O (R09099, EC 2.1.2.1). Catalysed by glycine hydroxymethyltransferase: glyA.
- D-Glycerate <=> 2-Hydroxy-3-oxopropanoate. D-Glycerate + NAD+ <=> 2-Hydroxy-3-oxopropanoate + NADH + H+ (R01745, EC 1.1.1.60). Catalysed by 2-hydroxy-3-oxopropionate reductase: CLJU_c00680, CLJU_c28090.
- D-Glycerate <=> 2-Hydroxy-3-oxopropanoate. D-Glycerate + NADP+ <=> 2-Hydroxy-3-oxopropanoate + NADPH + H+ (R01747, EC 1.1.1.60). Catalysed by 2-hydroxy-3-oxopropionate reductase: CLJU_c00680, CLJU_c28090.
- Uroporphyrinogen I <=> Coproporphyrinogen I. Uroporphyrinogen I <=> Coproporphyrinogen I + 4 CO2 (R04972, EC 4.1.1.37). Catalysed by uroporphyrinogen decarboxylase: hemE, CLJU_c21070, CLJU_c21110.
- Hydroxyproline <=> L-1-Pyrroline-3-hydroxy-5-carboxylate. Hydroxyproline + NAD+ <=> L-1-Pyrroline-3-hydroxy-5-carboxylate + NADH + H+ (R03291, EC 1.5.1.2). Catalysed by pyrroline-5-carboxylate reductase: CLJU_c37380.
- Hydroxyproline <=> L-1-Pyrroline-3-hydroxy-5-carboxylate. Hydroxyproline + NADP+ <=> L-1-Pyrroline-3-hydroxy-5-carboxylate + NADPH + H+ (R03293, EC 1.5.1.2). Catalysed by pyrroline-5-carboxylate reductase: CLJU_c37380.
- alpha-D-Ribose 1-phosphate <=> D-Ribose 5-phosphate (R01057, EC 5.4.2.2, 5.4.2.7). Catalysed by phosphoglucomutase: pgm; phosphopentomutase: deoB (CLJU_c18150).
- UMP <=> UTP. UTP + H2O <=> UMP + Diphosphate (R00662, EC 3.6.1.-). Catalysed by nucleoside triphosphate pyrophosphatase: CLJU_c07200.
- UMP <=> Uridine. UMP + H2O <=> Uridine + Orthophosphate (R00963, EC 3.1.3.5). Catalysed by 5'/3'-nucleotidase: surE.
- UMP <=> Uracil. UMP + Diphosphate <=> Uracil + 5-Phospho-alpha-D-ribose 1-diphosphate (R00966, EC 2.4.2.9). Catalysed by uracil phosphoribosyltransferase: upp (CLJU_c02320); pyrimidine operon attenuation protein / uracil phosphoribosyltransferase: pyrR (CLJU_c10740).
- UMP <=> Uridine. UTP + Uridine <=> UDP + UMP (R00967). Catalysed by uridine kinase: CLJU_c02840.
- UMP <=> Uridine. GTP + Uridine <=> GDP + UMP (R00968, EC 2.7.1.48). Catalysed by uridine kinase: CLJU_c02840.
- UMP <=> Uridine. ITP + Uridine <=> IDP + UMP (R00970). Catalysed by uridine kinase: CLJU_c02840.
- UMP <=> Uridine. dGTP + Uridine <=> dGDP + UMP (R01880). Catalysed by uridine kinase: CLJU_c02840.
- UMP <=> Uridine. dTTP + Uridine <=> dTDP + UMP (R02097). Catalysed by uridine kinase: CLJU_c02840.
- UMP <=> Uridine. dCTP + Uridine <=> dCDP + UMP (R02327). Catalysed by uridine kinase: CLJU_c02840.
- UMP <=> Uridine. dUTP + Uridine <=> dUDP + UMP (R02332). Catalysed by uridine kinase: CLJU_c02840.
- Thiamin diphosphate <=> Thiamin monophosphate. Thiamin diphosphate + H2O <=> Thiamin monophosphate + Orthophosphate (R00615, EC 3.6.1.15, 3.6.1.-). Catalysed by nucleoside-triphosphatase: CLJU_c17140; ribosome biogenesis GTPase / thiamine phosphate phosphatase: CLJU_c12630.
- Thiamin diphosphate <=> Thiamin triphosphate. Thiamin diphosphate + ADP <=> Thiamin triphosphate + AMP (R11319, EC 2.7.4.3). Catalysed by adenylate kinase: adk.
- 1-Phosphatidyl-D-myo-inositol <=> Inositol 1-phosphate. 1-Phosphatidyl-D-myo-inositol + H2O <=> Inositol 1-phosphate + 1,2-Diacyl-sn-glycerol (R03332, EC 3.1.4.3). Catalysed by phospholipase C: CLJU_c22020.
- 2-Polyprenyl-6-methoxy-1,4-benzoquinone <=> 2-Polyprenyl-3-methyl-6-methoxy-1,4-benzoquinone. 2-Polyprenyl-6-methoxy-1,4-benzoquinone + S-Adenosyl-L-methionine <=> 2-Polyprenyl-3-methyl-6-methoxy-1,4-benzoquinone + S-Adenosyl-L-homocysteine (R08774). Catalysed by demethylmenaquinone methyltransferase / 2-methoxy-6-polyprenyl-1,4-benzoquinol methylase: ubiE.
- meso-2,6-Diaminoheptanedioate <=> UDP-N-acetylmuramoyl-L-alanyl-gamma-D-glutamyl-meso-2,6-diaminopimelate. ATP + UDP-N-acetylmuramoyl-L-alanyl-D-glutamate + meso-2,6-Diaminoheptanedioate <=> ADP + Orthophosphate + UDP-N-acetylmuramoyl-L-alanyl-gamma-D-glutamyl-meso-2,6-diaminopimelate (R02788, EC 6.3.2.13). Catalysed by UDP-N-acetylmuramoyl-L-alanyl-D-glutamate--2,6-diaminopimelate ligase: murE (CLJU_c10570).
- UDP-N-acetylmuramoyl-L-alanyl-gamma-D-glutamyl-meso-2,6-diaminopimelate <=> UDP-N-acetylmuramoyl-L-alanyl-D-glutamyl-6-carboxy-L-lysyl-D-alanyl-D-alanine. ATP + UDP-N-acetylmuramoyl-L-alanyl-gamma-D-glutamyl-meso-2,6-diaminopimelate + D-Alanyl-D-alanine <=> ADP + Orthophosphate + UDP-N-acetylmuramoyl-L-alanyl-D-glutamyl-6-carboxy-L-lysyl-D-alanyl-D-alanine (R04617, EC 6.3.2.10). Catalysed by UDP-N-acetylmuramoyl-tripeptide--D-alanyl-D-alanine ligase: murF (CLJU_c10580).
- UDP-N-acetylmuramoyl-L-alanyl-D-glutamyl-6-carboxy-L-lysyl-D-alanyl-D-alanine <=> Undecaprenyl-diphospho-N-acetylmuramoyl-L-alanyl-D-glutamyl-meso-2,6-diaminopimeloyl-D-alanyl-D-alanine. UDP-N-acetylmuramoyl-L-alanyl-D-glutamyl-6-carboxy-L-lysyl-D-alanyl-D-alanine + di-trans,poly-cis-Undecaprenyl phosphate <=> UMP + Undecaprenyl-diphospho-N-acetylmuramoyl-L-alanyl-D-glutamyl-meso-2,6-diaminopimeloyl-D-alanyl-D-alanine (R05630, EC 2.7.8.13). Catalysed by phospho-N-acetylmuramoyl-pentapeptide-transferase: mraY (CLJU_c10590).
- Undecaprenyl-diphospho-N-acetylmuramoyl-L-alanyl-D-glutamyl-meso-2,6-diaminopimeloyl-D-alanyl-D-alanine <=> Undecaprenyl-diphospho-N-acetylmuramoyl-(N-acetylglucosamine)-L-alanyl-D-glutamyl-meso-2,6-diaminopimeloyl-D-alanyl-D-alanine. Undecaprenyl-diphospho-N-acetylmuramoyl-L-alanyl-D-glutamyl-meso-2,6-diaminopimeloyl-D-alanyl-D-alanine + UDP-N-acetyl-alpha-D-glucosamine <=> Undecaprenyl-diphospho-N-acetylmuramoyl-(N-acetylglucosamine)-L-alanyl-D-glutamyl-meso-2,6-diaminopimeloyl-D-alanyl-D-alanine + UDP (R05032, EC 2.4.1.227). Catalysed by UDP-N-acetylglucosamine--N-acetylmuramyl-(pentapeptide) pyrophosphoryl-undecaprenol N-acetylglucosamine transferase: murG2 (CLJU_c09330).
- D-Glucarate <=> 5-Dehydro-4-deoxy-D-glucarate. D-Glucarate <=> 5-Dehydro-4-deoxy-D-glucarate + H2O (R02752, EC 4.2.1.40). Catalysed by glucarate dehydratase: CLJU_c28130, CLJU_c28170.
- D-Glucarate <=> 2-Dehydro-3-deoxy-D-glucarate. D-Glucarate <=> 2-Dehydro-3-deoxy-D-glucarate + H2O (R08056, EC 4.2.1.40). Catalysed by glucarate dehydratase: CLJU_c28130, CLJU_c28170.
- L-Xylulose <=> L-Xylulose 1-phosphate. ATP + L-Xylulose <=> ADP + L-Xylulose 1-phosphate (R01902, EC 2.7.1.5). Catalysed by rhamnulokinase: CLJU_c42610.
- L-Xylulose 1-phosphate <=> Glycolaldehyde. L-Xylulose 1-phosphate <=> Glycerone phosphate + Glycolaldehyde (R01785, EC 4.1.2.19). Catalysed by rhamnulose-1-phosphate aldolase: CLJU_c42590.
- L-Arabinose <=> L-Ribulose (R01761, EC 5.3.1.4). Catalysed by L-arabinose isomerase: araA (CLJU_c01200).
- Nicotinate D-ribonucleotide <=> Nicotinate. Nicotinate D-ribonucleotide + Diphosphate + ADP + Orthophosphate <=> Nicotinate + 5-Phospho-alpha-D-ribose 1-diphosphate + ATP + H2O + H+ (R01724, EC 6.3.4.21). Catalysed by nicotinate phosphoribosyltransferase: CLJU_c13430.
- Nicotinate <=> Nicotinamide. Nicotinamide + H2O <=> Nicotinate + Ammonia (R01268, EC 3.5.1.19). Catalysed by nicotinamidase/pyrazinamidase: CLJU_c23150.
- Nicotinate D-ribonucleotide <=> Deamino-NAD+. Deamino-NAD+ + H2O <=> AMP + Nicotinate D-ribonucleotide (R03004, EC 3.6.1.22). Catalysed by NAD+ diphosphatase: CLJU_c00910, CLJU_c19510.
- Nicotinate D-ribonucleotide <=> Nicotinate D-ribonucleoside. Nicotinate D-ribonucleotide + H2O <=> Nicotinate D-ribonucleoside + Orthophosphate (R03346, EC 3.1.3.5). Catalysed by 5'/3'-nucleotidase: surE.
- Nicotinate D-ribonucleoside <=> Nicotinate. Nicotinate D-ribonucleoside + Orthophosphate <=> Nicotinate + alpha-D-Ribose 1-phosphate + H+ (R02295, EC 2.4.2.1). Catalysed by purine-nucleoside phosphorylase: punA.
- NAD+ <=> NADP+. ATP + NAD+ <=> ADP + NADP+ (R00104, EC 2.7.1.23). Catalysed by NAD+ kinase: ppnK (CLJU_c11180).
- NAD+ <=> Nicotinamide. NAD+ + Histone N6-acetyl-L-lysine + H2O <=> Nicotinamide + Histone-L-lysine + O-Acetyl-ADP-ribose + H+ (R10633, EC 2.3.1.286). Catalysed by NAD-dependent protein deacetylase/lipoamidase: npdA (CLJU_c01320).
- NAD+ <=> Nicotinamide. NAD+ + Protein N6-acetyl-L-lysine + H2O <=> Nicotinamide + Protein lysine + O-Acetyl-ADP-ribose + H+ (R10634, EC 2.3.1.286). Catalysed by NAD-dependent protein deacetylase/lipoamidase: npdA.
- dGDP <=> dGTP. dGTP + Pyruvate <=> dGDP + Phosphoenolpyruvate (R01858, EC 2.7.1.40). Catalysed by pyruvate kinase: pyk.
- dGDP <=> dGMP. ATP + dGMP <=> ADP + dGDP (R02090, EC 2.7.4.8). Catalysed by guanylate kinase: gpk.
- dCDP <=> dCMP. ATP + dCMP <=> ADP + dCDP (R01665, EC 2.7.4.25). Catalysed by CMP/dCMP kinase: cmk.
- L-Alanine <=> L-Aspartate. L-Aspartate <=> L-Alanine + CO2 (R00397, EC 4.1.1.12). Catalysed by aspartate 4-decarboxylase: CLJU_c33270.
- L-Alanine <=> D-Alanine (R00401, EC 5.1.1.1). Catalysed by alanine racemase: alr1 (CLJU_c12010), alr2 (CLJU_c32120), alr3 (CLJU_c40390).
- Formylmethanofuran <=> Formate. Formylmethanofuran + H2O <=> Formate + Methanofuran (R08060, EC 1.2.7.12). Catalysed by formylmethanofuran dehydrogenase subunit E: CLJU_c09000, CLJU_c38060.
- L-Citrulline <=> L-Arginine. L-Arginine + H2O <=> L-Citrulline + Ammonia (R00552, EC 3.5.3.6). Catalysed by arginine deiminase: arcA (CLJU_c09270).
- L-Arginine <=> D-Arginine (R00567, EC 5.1.1.10). Catalysed by amino-acid racemase: CLJU_c29440.
- Indole <=> L-Tryptophan. L-Serine + Indole <=> L-Tryptophan + H2O (R00674, EC 4.2.1.20). Catalysed by tryptophan synthase alpha chain: trpA; tryptophan synthase beta chain: trpB.
- Pyridoxal phosphate <=> Pyridoxamine phosphate. Pyridoxamine phosphate + H2O + Oxygen <=> Pyridoxal phosphate + Ammonia + Hydrogen peroxide (R00277, EC 1.4.3.5). Catalysed by pyridoxamine 5'-phosphate oxidase: CLJU_c32260.
- D-Gluconic acid <=> 6-Phospho-D-gluconate. ATP + D-Gluconic acid <=> ADP + 6-Phospho-D-gluconate (R01737, EC 2.7.1.12). Catalysed by gluconokinase: CLJU_c11610.
- 2-Dehydro-3-deoxy-D-gluconate <=> (4S)-4,6-Dihydroxy-2,5-dioxohexanoate. 2-Dehydro-3-deoxy-D-gluconate + NAD+ <=> (4S)-4,6-Dihydroxy-2,5-dioxohexanoate + NADH + H+ (R01542, EC 1.1.1.127). Catalysed by 2-dehydro-3-deoxy-D-gluconate 5-dehydrogenase: CLJU_c25850.
- O-Phospho-L-serine <=> L-Cysteine. O-Phospho-L-serine + Hydrogen sulfide <=> L-Cysteine + Orthophosphate (R07274, EC 2.5.1.47). Catalysed by cysteine synthase: CLJU_c08270, cysK, CLJU_c39310.
- Thiamine <=> 5-(2-Hydroxyethyl)-4-methylthiazole + 4-Amino-5-hydroxymethyl-2-methylpyrimidine. Thiamine + H2O <=> 4-Amino-5-hydroxymethyl-2-methylpyrimidine + 5-(2-Hydroxyethyl)-4-methylthiazole + H+ (R02133, EC 3.5.99.2). Catalysed by thiaminase (transcriptional activator TenA): CLJU_c25410.
- 4-Amino-5-aminomethyl-2-methylpyrimidine <=> 4-Amino-5-hydroxymethyl-2-methylpyrimidine. 4-Amino-5-aminomethyl-2-methylpyrimidine + H2O <=> 4-Amino-5-hydroxymethyl-2-methylpyrimidine + Ammonia (R09993, EC 3.5.99.2). Catalysed by thiaminase (transcriptional activator TenA): CLJU_c25410.
- Thymine <=> Thymidine. Thymidine + Orthophosphate <=> Thymine + 2-Deoxy-D-ribose 1-phosphate (R01570, EC 2.4.2.2). Catalysed by pyrimidine-nucleoside phosphorylase: pdp.
- dTTP <=> dTMP. dTTP + H2O <=> dTMP + Diphosphate (R11323, EC 3.6.1.-). Catalysed by nucleoside triphosphate pyrophosphatase: CLJU_c07200.
- Thymidine <=> dTMP. dTMP + H2O <=> Thymidine + Orthophosphate (R01569, EC 3.1.3.5). Catalysed by 5'/3'-nucleotidase: surE.
- Biotin <=> Biotinyl-5'-AMP. ATP + Biotin <=> Diphosphate + Biotinyl-5'-AMP (R01074, EC 6.3.4.15). Catalysed by BirA family transcriptional regulator, biotin operon repressor / biotin---[acetyl-CoA-carboxylase] ligase: CLJU_c26660.
- Biotinyl-5'-AMP <=> Holo-[carboxylase]. Biotinyl-5'-AMP + Apo-[carboxylase] <=> AMP + Holo-[carboxylase] (R05145, EC 6.3.4.15). Catalysed by BirA family transcriptional regulator, biotin operon repressor / biotin---[acetyl-CoA-carboxylase] ligase: CLJU_c26660.
- Allantoate <=> (S)-Ureidoglycine. Allantoate + H2O <=> (S)-Ureidoglycine + Ammonia + CO2 (R02423, EC 3.5.3.9). Catalysed by allantoate deiminase: amaB1.
- (S)-Ureidoglycine <=> (S)-Ureidoglycolate. (S)-Ureidoglycine + H2O <=> (S)-Ureidoglycolate + Ammonia (R05554, EC 3.5.3.26). Catalysed by (S)-ureidoglycine aminohydrolase: CLJU_c15270.
- Urea <=> Urea-1-carboxylate. ATP + Urea + HCO3- <=> ADP + Orthophosphate + Urea-1-carboxylate (R00774, EC 6.3.4.6). Catalysed by urea/guanidine carboxylase: CLJU_c20480.
- S-Adenosyl-L-homocysteine <=> S-Inosyl-L-homocysteine. S-Adenosyl-L-homocysteine + H2O <=> S-Inosyl-L-homocysteine + Ammonia (R00193, EC 3.5.4.28). Catalysed by 5-methylthioadenosine/S-adenosylhomocysteine deaminase: CLJU_c26110.
- Tetrahydrobiopterin <=> 7,8-Dihydrobiopterin. Tetrahydrobiopterin + NADP+ <=> 7,8-Dihydrobiopterin + NADPH + H+ (R11765, EC 1.5.1.3). Catalysed by dihydrofolate reductase: dfrD.
